Pathway: Polyketide sugar unit biosynthesis - Bifidobacterium breve S27
KEGG pathway bbrs00523
Organism: Bifidobacterium breve S27 (Prokaryotes > Bacteria > Actinomycetota > Bifidobacterium)
Projected from a reference pathway through KEGG orthologs, so not all of it need apply to this organism.
Class: Metabolism > Metabolism of terpenoids and polyketides

## dTDP-L-Rha biosynthesis, Glc-1P => dTDP-L-Rha (module M00793, complete in this genome)
Step 1: D-Glucose 1-phosphate => dTDP-glucose. dTTP + D-Glucose 1-phosphate <=> Diphosphate + dTDP-glucose (R02328, EC 2.7.7.24). Catalysed by glucose-1-phosphate thymidylyltransferase: rmlA (BS27_1796).
Step 2: dTDP-glucose => dTDP-4-oxo-6-deoxy-D-glucose. dTDP-glucose <=> dTDP-4-oxo-6-deoxy-D-glucose + H2O (R06513, EC 4.2.1.46). Catalysed by dTDP-glucose 4,6-dehydratase: rmlB (BS27_1798).
Step 3: dTDP-4-oxo-6-deoxy-D-glucose <=> dTDP-4-dehydro-beta-L-rhamnose (R06514, EC 5.1.3.13). Catalysed by dTDP-4-dehydrorhamnose 3,5-epimerase/reductase: rmlC_rmlD (BS27_1797).
Step 4: dTDP-4-dehydro-beta-L-rhamnose => dTDP-L-rhamnose. dTDP-L-rhamnose + NADP+ <=> dTDP-4-dehydro-beta-L-rhamnose + NADPH + H+ (R02777, EC 1.1.1.133). Catalysed by dTDP-4-dehydrorhamnose 3,5-epimerase/reductase: rmlC_rmlD.

## Modules complete in this genome
- dTDP-L-Rha biosynthesis, Glc-1P => dTDP-L-Rha (M00793)
